A KEGG organism pathway
Organism: Rhizobium sp. N1341 (Prokaryotes > Bacteria > Alphaproteobacteria > Rhizobium)
Projected from a reference pathway through KEGG orthologs, so not all of it need apply to this organism.

## Reaction sequence 1 (genes listed for only part of it)
1. D-Glucose 1-phosphate => dTDP-glucose. dTTP + D-Glucose 1-phosphate <=> Diphosphate + dTDP-glucose (R02328, EC 2.7.7.24). Catalysed by glucose-1-phosphate thymidylyltransferase: rmlA (AMJ98_CH00785).
2. dTDP-glucose => dTDP-4-oxo-6-deoxy-D-glucose. dTDP-glucose <=> dTDP-4-oxo-6-deoxy-D-glucose + H2O (R06513, EC 4.2.1.46). Catalysed by dTDP-glucose 4,6-dehydratase: rfbB (AMJ98_CH00805).
3. dTDP-4-oxo-6-deoxy-D-glucose <=> dTDP-4-dehydro-beta-L-rhamnose (R06514, EC 5.1.3.13). Catalysed by dTDP-4-dehydrorhamnose 3,5-epimerase: rfbC (AMJ98_CH00236).
4. dTDP-4-dehydro-beta-L-rhamnose => dTDP-L-rhamnose. Reaction R02777. No gene is listed for this step.

## Further reactions
dTDP-6-deoxy-beta-L-talose <=> dTDP-L-rhamnose (R10279, EC 5.1.3.25). Catalysed by dTDP-L-rhamnose 4-epimerase: AMJ98_PE00168.

This pathway is Polyketide sugar unit biosynthesis - Rhizobium sp. N1341.
KEGG pathway rhn00523
Class: Metabolism > Metabolism of terpenoids and polyketides
